# Sulfur cycle - Rattus norvegicus (rat)
KEGG pathway rno01320
Organism: Rattus norvegicus (rat) (Eukaryotes > Animals > Mammals > Rodents)
Derived from the reference map by orthology, which does not show that the pathway is active here.
Class: Pathway map

Sulfur is one of the six most common chemical elements CHNOPS that constitute living organisms. This map shows a biogeochemical cycle of sulfur compounds and how different microorganisms are responsible for chemical transformations under different environments including atmospheric, hydrospheric and lithospheric environments. Details of chemical reactions and responsible enzymes are shown in map00920 for Sulfur metabolism. Here chemical transformations are represented by KEGG modules, including sulfur reduction from elemental sulfur to hydrogen sulfide by sulfur-reducing bacteria and archaea, sulfide oxidation from hydrogen sulfide to elemental sulfur by sulfur-oxidizing phototrophs, sulfur oxidataion from thiosulfate to sulfate by sulfur-oxidizing chemotrophs, dissimilatory sulfate reduction by sulfate-reducing bacteria and archaea, and assimilatory sulfate reduction by both prokaryotes and eukaryotes excluding animals.

[Reactions]
Sulfate => Adenylyl sulfate. ATP + Sulfate <=> Diphosphate + Adenylyl sulfate (R00529, EC 2.7.7.4). Catalysed by 3'-phosphoadenosine 5'-phosphosulfate synthase: Papss2 (294103), Papss1 (295443).
Adenylyl sulfate => 3'-Phosphoadenylyl sulfate. ATP + Adenylyl sulfate <=> ADP + 3'-Phosphoadenylyl sulfate (R00509, EC 2.7.1.25). Catalysed by 3'-phosphoadenosine 5'-phosphosulfate synthase: Papss2, Papss1.
